A KEGG organism pathway
Organism: Brucella ceti TE10759-12 (Prokaryotes > Bacteria > Alphaproteobacteria > Brucella)
Projected from a reference pathway through KEGG orthologs, so not all of it need apply to this organism.
Only part of this genome's gene assignments is listed here.

[Reaction sequence 1 (genes listed for only part of it)]
(1) D-Galactose <=> alpha-D-Galactose (R10619, EC 5.1.3.3). Catalysed by aldose 1-epimerase: V910_101122.
(2) alpha-D-Galactose => alpha-D-Galactose 1-phosphate. Reaction R01092.
(3) alpha-D-Galactose 1-phosphate + UDP-glucose <=> UDP-alpha-D-galactose + D-Glucose 1-phosphate. Reaction R00955.
(4) UDP-alpha-D-galactose <=> UDP-glucose. UDP-glucose <=> UDP-alpha-D-galactose (R00291, EC 5.1.3.2). Catalysed by UDP-glucose 4-epimerase: V910_100925.

[Further reactions]
* 2-Dehydro-3-deoxy-D-galactonate => 2-Dehydro-3-deoxy-6-phospho-D-galactonate. ATP + 2-Dehydro-3-deoxy-D-galactonate <=> ADP + 2-Dehydro-3-deoxy-6-phospho-D-galactonate (R03387, EC 2.7.1.58). Catalysed by 2-dehydro-3-deoxygalactonokinase: V910_200353.
* 2-Dehydro-3-deoxy-6-phospho-D-galactonate => D-Glyceraldehyde 3-phosphate. 2-Dehydro-3-deoxy-6-phospho-D-galactonate <=> Pyruvate + D-Glyceraldehyde 3-phosphate (R01064, EC 4.1.2.21). Catalysed by 2-dehydro-3-deoxyphosphogalactonate aldolase: V910_200354.
* alpha-D-Glucose <=> alpha-D-Glucose 6-phosphate. ATP + alpha-D-Glucose <=> ADP + alpha-D-Glucose 6-phosphate (R01786, EC 2.7.1.2). Catalysed by glucokinase: glk (V910_200245).
* D-Glucose 1-phosphate <=> UDP-glucose. UTP + D-Glucose 1-phosphate <=> Diphosphate + UDP-glucose (R00289, EC 2.7.7.9). Catalysed by UTP--glucose-1-phosphate uridylyltransferase: V910_200023.
* D-Glucose 1-phosphate <=> alpha-D-Glucose 6-phosphate (R00959, EC 5.4.2.2). Catalysed by phosphoglucomutase: V910_101909.

Name of this pathway: Galactose metabolism - Brucella ceti TE10759-12
KEGG pathway bcet00052
Class: Metabolism > Carbohydrate metabolism
